. (ModelSEED/MicrobiomeNotebooks): Streptomycin biosynthesis
Organism: Parabacteroides distasonis ATCC 8503
8 reactions and 18 genes.
The model file names no subsystems; reactions are grouped by the subsystem or pathway that their identifiers have in BiGG, VMH, KEGG or MetaCyc, so a group may be only a fragment of its pathway.

1. dTTP:alpha-D-glucose-1-phosphate thymidylyltransferase (rxn01675_c0), EC 2.7.7.24
   Glucose-1-phosphate + TTP → PPi + dTDPglucose  (cytosol)
   Genes: MGNFBC_03340

2. dTDPglucose 4,6-hydro-lyase (rxn01997_c0), EC 4.2.1.46
   dTDPglucose → H2O + dTDP-4-oxo-6-deoxy-D-glucose  (cytosol)
   Genes: MGNFBC_09590 or MGNFBC_18670 or MGNFBC_18720 or MGNFBC_19800

3. dTDP-4-dehydro-6-deoxy-D-glucose 3,5-epimerase (rxn02000_c0), EC 5.1.3.13
   dTDP-4-oxo-6-deoxy-D-glucose ⇌ dTDP-4-oxo-L-rhamnose  (cytosol)
   Genes: MGNFBC_09585

4. dTDP-6-deoxy-L-mannose:NADP+ 4-oxidoreductase (rxn02003_c0), EC 1.1.1.133
   NADP + dTDP-rhamnose ⇌ NADPH + H+ + dTDP-4-oxo-L-rhamnose  (cytosol)
   Genes: MGNFBC_02960 or MGNFBC_12995

5. ATP:D-glucose 6-phosphotransferase (rxn00216_c0), EC 2.7.1.1, 2.7.1.2
   ATP + D-Glucose ⇌ ADP + H+ + D-glucose-6-phosphate  (cytosol)
   Genes: MGNFBC_16975 or MGNFBC_18525 or MGNFBC_06470

6. 1D-myo-inositol-3-phosphate lyase (isomerizing) (rxn05072_c0), EC 5.5.1.4
   D-glucose-6-phosphate → Inositol 3-phosphate  (cytosol)

7. 1D-myo-Inositol 3-phosphate phosphohydrolase (rxn00883_c0), EC 3.1.3.25
   H2O + Inositol 3-phosphate → Phosphate + L-Inositol  (cytosol)
   Genes: MGNFBC_13775

8. myo-Inositol:NAD+ 2-oxidoreductase (rxn00879_c0), EC 1.1.1.18
   NAD + L-Inositol ⇌ NADH + H+ + 2-Inosose  (cytosol)
   Genes: MGNFBC_09785 or MGNFBC_09935 or MGNFBC_10675 or MGNFBC_12800 or MGNFBC_13645 or MGNFBC_13660

Genes: MGNFBC_09585, MGNFBC_09590, MGNFBC_18670, MGNFBC_18720, MGNFBC_19800, MGNFBC_09785, MGNFBC_09935, MGNFBC_10675, MGNFBC_12800, MGNFBC_13645, MGNFBC_13660, MGNFBC_03340, MGNFBC_13775, MGNFBC_16975, MGNFBC_18525, MGNFBC_06470, MGNFBC_02960, MGNFBC_12995